Streptomycin biosynthesis in Clostridium perfringens
Subsystem of 1502.0 (lanl/friendlyNets), a genome-scale metabolic model of Clostridium perfringens. It holds 5 reactions and 6 genes.
The model file names no subsystems; reactions are grouped by the subsystem or pathway that their identifiers have in BiGG, VMH, KEGG or MetaCyc, so a group may be only a fragment of its pathway.

1. myo-Inositol:NAD+ 2-oxidoreductase, EC 1.1.1.18
   L-Inositol + NAD <-> 2-Inosose + NADH + H+  (cytosol)
   Genes: I6G60_RS01020 or WP_057230345.1

2. dTTP:alpha-D-glucose-1-phosphate thymidylyltransferase, EC 2.7.7.24
   Glucose-1-phosphate + TTP -> PPi + dTDPglucose  (cytosol)
   Genes: rfbA

3. dTDPglucose 4,6-hydro-lyase, EC 4.2.1.46
   dTDPglucose -> H2O + dTDP-4-oxo-6-deoxy-D-glucose  (cytosol)
   Genes: rfbB

4. dTDP-4-dehydro-6-deoxy-D-glucose 3,5-epimerase, EC 5.1.3.13
   dTDP-4-oxo-6-deoxy-D-glucose <-> dTDP-4-oxo-L-rhamnose  (cytosol)
   Genes: rfbC

5. dTDP-6-deoxy-L-mannose:NADP+ 4-oxidoreductase, EC 1.1.1.133
   dTDP-rhamnose + NADP <-> NADPH + H+ + dTDP-4-oxo-L-rhamnose  (cytosol)
   Genes: rfbD

Genes: rfbC, rfbB, I6G60_RS01020, WP_057230345.1, rfbA, rfbD